Generated by homology with MetaCyc database (JunGeng/Microbiota-D3): L-leucine biosynthesis
Organism: Streptococcus salivarius
3 reactions and 2 genes.

reaction | equation | compartment | EC | gene rule | PMID
RXN-8991: (2R,3S)-3-isopropylmalate hydro-lyase (2-isopropylmaleate-forming) | (2R,3S)-3-isopropylmalate <-> 2-isopropylmaleate + H2O | system | - | WP_002884116.1 | -
3-ISOPROPYLMALISOM-RXN: 3-isopropylmalate dehydratase;(2S)-2-isopropylmalate hydro-lyase (2-isopropylmaleate-forming) | 2-isopropylmaleate + H2O <-> (2S)-2-isopropylmalate | system | - | WP_002884116.1 | -
2-ISOPROPYLMALATESYN-RXN: 2-isopropylmalate synthase | 3-methyl-2-oxobutanoate + acetyl-CoA + H2O -> (2S)-2-isopropylmalate + coenzyme A + H+ | system | 2.3.3.13 | WP_004182645.1 | -

Genes: WP_002884116.1, WP_004182645.1